AGORA2 Helicobacter pylori Hp P 41: Flavonoid, isoflavonoid, and polyphenol metabolism
Organism: Helicobacter pylori Hp P 41
13 reactions and 8 genes.
Reactions are grouped by the subsystem they have in other AGORA2 strains.

1. Gamma-Coniceine reductase
   gamma-Coniceine + NADPH <=> Coniine + NADP+  (cytoplasm)
   Genes: WP_001169414.1

2. hydroxycinnamoyl-CoA:anthocyanidin 3,5-diglucoside 5-O-glucoside-6-O-hydroxycinnamoyltransferase
   Caffeoyl-CoA + Pelargonidin 3,5-di-beta-D-glucoside <=> CoA + H+ + Pelargonidin 3-glucoside 5-caffeoylglucoside  (cytoplasm)
   Genes: AYS13_RS04470

3. hydroxycinnamoyl-CoA:anthocyanidin 3,5-diglucoside 5-O-glucoside-6-O-hydroxycinnamoyltransferase
   Caffeoyl-CoA + Delphinidin 3,5-diglucoside <=> CoA + Delphinidin 3-glucoside 5-caffoyl-glucoside + H+  (cytoplasm)
   Genes: AYS13_RS04470

4. hydroxycinnamoyl-CoA:anthocyanidin 3,5-diglucoside 5-O-glucoside-6-O-hydroxycinnamoyltransferase
   4-coumaroyl-CoA(4-) + Pelargonidin 3,5-di-beta-D-glucoside <=> Pelargonidin 3-O-beta-D-glucoside 5-O-(6-coumaroyl-beta-D-glucoside) + CoA  (cytoplasm)
   Genes: AYS13_RS04470

5. hydroxycinnamoyl-CoA:anthocyanidin 3,5-diglucoside 5-O-glucoside-6-O-hydroxycinnamoyltransferase
   4-coumaroyl-CoA(4-) + Delphinidin 3,5-diglucoside <=> Delphinidin 3-O-beta-D-glucoside 5-O-(6-coumaroyl-beta-D-glucoside) + CoA  (cytoplasm)
   Genes: AYS13_RS04470

6. hydroxycinnamoyl-CoA:anthocyanidin 3,5-diglucoside 5-O-glucoside-6-O-hydroxycinnamoyltransferase
   Caffeoyl-CoA + Cyanin <=> Cyanidin 3-glucoside 5-caffeoylglucoside + CoA + H+  (cytoplasm)
   Genes: AYS13_RS04470

7. hydroxycinnamoyl-CoA:anthocyanidin 3,5-diglucoside 5-O-glucoside-6-O-hydroxycinnamoyltransferase
   4-coumaroyl-CoA(4-) + Cyanin <=> Cyanidin 3-O-beta-D-glucoside 5-O-(6-coumaroyl-beta-D-glucoside) + CoA  (cytoplasm)
   Genes: AYS13_RS04470

8. Malonyl-CoA:anthranilate N-malonyltransferase
   anthranilate + Malonyl-CoA <=> CoA + N-Malonylanthranilate  (cytoplasm)
   Genes: AYS13_RS04740

9. S-adenosyl-L-methionine:16-methoxy-2,3-dihydro-3-hydroxytabersonine N-methyltransferase
   16-Methoxy-2,3-dihydro-3-hydroxytabersonine + S-Adenosyl-L-methionine <=> S-Adenosyl-L-homocysteine + Deacetoxyvindoline + H+  (cytoplasm)
   Genes: WP_000062733.1 or AYS13_RS02610

10. S-Adenosyl-L-methionine:5,7,4-trihydroxyflavone 4-O-methyltransferase
   S-Adenosyl-L-methionine + Apigenin <=> Acacetin + S-Adenosyl-L-homocysteine + H+  (cytoplasm)
   Genes: AYS13_RS03325

11. (R)-mandelate:NAD+ 2-oxidoreductase
   NAD+ + (R)-Mandelate <=> Benzoylformate + H+ + NADH  (cytoplasm)
   Genes: AYS13_RS06510 or WP_000860896.1

12. (R)-(+)-Citronellal:NAD+ Oxidoreductase
   H2O + NAD+ + (R)-(+)-Citronellal <=> Citronellate + 2 H+ + NADH  (cytoplasm)
   Genes: WP_000860896.1 or AYS13_RS06510

13. (S)-(-)-Citronellal:NAD+ Oxidoreductase
   H2O + NAD+ + (S)-3,7-Dimethyloct-6-enal <=> Citronellate + 2 H+ + NADH  (cytoplasm)
   Genes: WP_000860896.1 or AYS13_RS06510

Genes: WP_001169414.1, AYS13_RS04470, AYS13_RS04740, WP_000062733.1, AYS13_RS02610, AYS13_RS06510, WP_000860896.1, AYS13_RS03325